De Novo Triacylglycerol Biosynthesis TG(21:0/13:0/14:0) (SMP0158324)

Organism: Bos taurus
Category: Metabolite Pathway / Metabolic
Propagated by homology from SMP0026342

Description:
A triglyceride (TG, triacylglycerol, TAG, or triacylglyceride) is an ester derived from glycerol and three fatty acids. Triglycerides are the main constituents of body fat in humans and other animals, as well as vegetable fat. They are also present in the blood to enable the bidirectional transference of adipose fat and blood glucose from the liver, and are a major component of human skin oils. (Wikipedia) De novo biosynthesis of triglycerides is also known as the phosphatidic acid pathway, and it is mainly associated with the liver and adipose tissue. All membrane-localized enzymes are coloured dark green in the image. First, dihydroxyacetone phosphate (or glycerone phosphate) from glycolysis is used by the cytosolic enzyme glycerol-3-phosphate dehydrogenase [NAD(+)] to synthesize sn-glycerol 3-phosphate. Second, the mitochondrial outer membrane enzyme glycerol-3-phosphate acyltransferase esterifies an acyl-group to the sn-1 position of sn-glycerol 3-phosphate to form 1-acyl-sn-glycerol 3-phosphate (lysophosphatidic acid or LPA). The next three steps are localized to the endoplasmic reticulum membrane. The enzyme 1-acyl-sn-glycerol-3-phosphate acyltransferase converts LPA into phosphatidic acid (1,2-diacyl-sn-glycerol 3-phosphate) by esterifying an acyl-group to the sn-2 position of the glycerol backbone. Next, magnesium-dependent phosphatidate phosphatase catalyzes the conversion of phosphatidic acid into diacylglycerol. Last, the enzyme diacylglycerol O-acyltransferase synthesizes triacylglycerol from diacylglycerol and a fatty acyl-CoA.

Reactions among these elements:
1. Dihydroxyacetone phosphate + NADH => Glycerol 3-phosphate + NAD; catalyst: Glycerol-3-phosphate dehydrogenase [NAD(+)], cytoplasmic (GPD1)
2. Heneicosanoyl-CoA + Glycerol 3-phosphate => Coenzyme A + LysoPA(21:0/0:0); catalyst: Glycerol-3-phosphate acyltransferase (GNPAT)
3. LysoPA(21:0/0:0) + Tridecanoyl-CoA => Coenzyme A + PA(21:0/13:0); catalyst: 1-Acyl-sn-glycerol-3-phosphate acyltransferase (AGPAT1)
4. PA(21:0/13:0) + Water => DG(21:0/13:0/0:0) + Phosphate; catalyst: Phosphatidate phosphatase
5. DG(21:0/13:0/0:0) + Tetradecanoyl-CoA  => TG(21:0/13:0/14:0) + Coenzyme A; catalyst: Diacylglycerol O-acyltransferase

Proteins:
Glycerol-3-phosphate dehydrogenase [NAD(+)], cytoplasmic (GPD1, Q5EA88)

Metabolites:
Coenzyme A; DG(21:0/13:0/0:0); Dihydroxyacetone phosphate; Glycerol 3-phosphate; Heneicosanoyl-CoA; Hydrogen Ion; LysoPA(21:0/0:0); NAD; NADH; PA(21:0/13:0); Phosphate; Tetradecanoyl-CoA ; TG(21:0/13:0/14:0); Tridecanoyl-CoA; Water

References:
PMID 16305752, PMID 16276094, PMID 11860120, PMID 19393038, PMID 11827942, PMID 12077321